Biosynthesis of secondary metabolites - Chromobacterium violaceum (part 3 of 3)
KEGG pathway cvi01110
Organism: Chromobacterium violaceum (Prokaryotes > Bacteria > Betaproteobacteria > Chromobacterium)
The steps and any description are KEGG's general ones. This genome's genes are matched to them by orthology.

[Further reactions]
* L-Proline <=> (S)-1-Pyrroline-5-carboxylate. L-Proline + Quinone <=> (S)-1-Pyrroline-5-carboxylate + Hydroquinone (R01253, EC 1.5.5.2). Catalysed by RHH-type transcriptional regulator, proline utilization regulon repressor / proline dehydrogenase / delta 1-pyrroline-5-carboxylate dehydrogenase: putA (CV_1538).
* ATP + Glycerol <=> ADP + sn-Glycerol 3-phosphate (R00847, EC 2.7.1.30). Catalysed by glycerol kinase: glpK (CV_0251).
* Links Triacylglycerol and 1,2-Diacyl-sn-glycerol. Triacylglycerol + H2O <=> 1,2-Diacyl-sn-glycerol + Fatty acid (R02250, EC 3.1.1.3). Catalysed by triacylglycerol lipase: CV_2714.
* Phosphatidate <=> CDP-diacylglycerol. CDP-diacylglycerol + H2O <=> CMP + Phosphatidate (R01797, EC 3.6.1.26). Catalysed by CDP-diacylglycerol pyrophosphatase: cdh (CV_4315).
* CDP-diacylglycerol <=> Phosphatidylserine. CDP-diacylglycerol + L-Serine <=> CMP + Phosphatidylserine (R01800, EC 2.7.8.8). Catalysed by CDP-diacylglycerol---serine O-phosphatidyltransferase: pssA (CV_1111).
* Phosphatidylserine <=> Phosphatidylethanolamine. Phosphatidylserine <=> Phosphatidylethanolamine + CO2 (R02055, EC 4.1.1.65). Catalysed by phosphatidylserine decarboxylase: psd (CV_0591).
* Phosphatidate <=> CDP-diacylglycerol. CTP + Phosphatidate <=> Diphosphate + CDP-diacylglycerol (R01799, EC 2.7.7.41). Catalysed by phosphatidate cytidylyltransferase: cdsA (CV_2201).
* Phosphatidate <=> 1-Acyl-sn-glycerol 3-phosphate. Phosphatidate + CoA <=> 1-Acyl-sn-glycerol 3-phosphate + Acyl-CoA (R02241, EC 2.3.1.51). Catalysed by 1-acyl-sn-glycerol-3-phosphate acyltransferase: CV_1658, plsC (CV_4063).
* Phosphatidylcholine <=> 1,2-Diacyl-sn-glycerol. Phosphatidylcholine + H2O <=> 1,2-Diacyl-sn-glycerol + Choline phosphate (R01312, EC 3.1.4.3). Catalysed by phospholipase C: plcN (CV_0909).
* 1,2-Diacyl-sn-glycerol <=> Phosphatidate. ATP + 1,2-Diacyl-sn-glycerol <=> ADP + Phosphatidate (R02240, EC 2.7.1.107). Catalysed by diacylglycerol kinase (ATP): dgkA (CV_4274).
* Phosphatidylethanolamine <=> 1,2-Diacyl-sn-glycerol. Phosphatidylethanolamine + H2O <=> 1,2-Diacyl-sn-glycerol + Ethanolamine phosphate (R02052, EC 3.1.4.3). Catalysed by phospholipase C: plcN.
* Phosphatidylethanolamine <=> Phosphatidyl-N-methylethanolamine. S-Adenosyl-L-methionine + Phosphatidylethanolamine <=> S-Adenosyl-L-homocysteine + Phosphatidyl-N-methylethanolamine (R02056, EC 2.1.1.17). Catalysed by phosphatidylethanolamine/phosphatidyl-N-methylethanolamine N-methyltransferase: CV_4378.
* Phosphatidyl-N-methylethanolamine <=> Phosphatidyl-N-dimethylethanolamine. S-Adenosyl-L-methionine + Phosphatidyl-N-methylethanolamine <=> S-Adenosyl-L-homocysteine + Phosphatidyl-N-dimethylethanolamine (R03424, EC 2.1.1.71). Catalysed by phosphatidylethanolamine/phosphatidyl-N-methylethanolamine N-methyltransferase: CV_4378.
* Phosphatidyl-N-dimethylethanolamine <=> Phosphatidylcholine. S-Adenosyl-L-methionine + Phosphatidyl-N-dimethylethanolamine <=> S-Adenosyl-L-homocysteine + Phosphatidylcholine (R01320, EC 2.1.1.71). Catalysed by phosphatidylethanolamine/phosphatidyl-N-methylethanolamine N-methyltransferase: CV_4378.
* ADP <=> ATP. ATP + NDP <=> ADP + Nucleoside triphosphate (R00331, EC 2.7.4.6). Catalysed by nucleoside-diphosphate kinase: ndk (CV_3542).
* L-Glutamate 5-semialdehyde <=> L-Glutamyl 5-phosphate. L-Glutamate 5-semialdehyde + Orthophosphate + NADP+ <=> L-Glutamyl 5-phosphate + NADPH + H+ (R03313, EC 1.2.1.41). Catalysed by glutamate-5-semialdehyde dehydrogenase: proA (CV_4289).
* N-Acetyl-L-glutamate 5-semialdehyde <=> N-Acetyl-L-glutamate 5-phosphate. N-Acetyl-L-glutamate 5-semialdehyde + Orthophosphate + NADP+ <=> N-Acetyl-L-glutamate 5-phosphate + NADPH + H+ (R03443, EC 1.2.1.38). Catalysed by N-acetyl-gamma-glutamyl-phosphate reductase: argC (CV_3695).
* S-Adenosylmethioninamine + Putrescine <=> Spermidine. S-Adenosylmethioninamine + Putrescine <=> 5'-Methylthioadenosine + Spermidine (R01920, EC 2.5.1.16). Catalysed by spermidine synthase: CV_4130.
* sn-Glycerol 3-phosphate <=> Glycerone phosphate. sn-Glycerol 3-phosphate + NAD+ <=> Glycerone phosphate + NADH + H+ (R00842, EC 1.1.1.94). Catalysed by glycerol-3-phosphate dehydrogenase (NAD(P)+): gpsA (CV_1129).
* sn-Glycerol 3-phosphate <=> Glycerone phosphate. sn-Glycerol 3-phosphate + NADP+ <=> Glycerone phosphate + NADPH + H+ (R00844, EC 1.1.1.94). Catalysed by glycerol-3-phosphate dehydrogenase (NAD(P)+): gpsA.
* sn-Glycerol 3-phosphate <=> Glycerone phosphate. sn-Glycerol 3-phosphate + FAD <=> Glycerone phosphate + FADH2 (R00848, EC 1.1.5.3). Catalysed by glycerol-3-phosphate dehydrogenase: glpD (CV_0254).
* sn-Glycerol 3-phosphate <=> 1-Acyl-sn-glycerol 3-phosphate. Acyl phosphate + sn-Glycerol 3-phosphate <=> 1-Acyl-sn-glycerol 3-phosphate + Orthophosphate (R12241, EC 2.3.1.275). Catalysed by acyl phosphate:glycerol-3-phosphate acyltransferase: CV_3688.
* D-Ribulose 5-phosphate <=> D-Xylulose 5-phosphate (R01529, EC 5.1.3.1). Catalysed by ribulose-phosphate 3-epimerase: rpe (CV_2182).
* 2-Polyprenyl-6-methoxyphenol <=> 2-Polyprenyl-6-methoxy-1,4-benzoquinone. 2-Polyprenyl-6-methoxyphenol + Oxygen <=> 2-Polyprenyl-6-methoxy-1,4-benzoquinone + H2O (R08773, EC 1.14.13.-). Catalysed by 2-octaprenyl-6-methoxyphenol hydroxylase: ubiH.
* 2-Polyprenyl-6-methoxy-1,4-benzoquinone <=> 2-Polyprenyl-3-methyl-6-methoxy-1,4-benzoquinone. 2-Polyprenyl-6-methoxy-1,4-benzoquinone + S-Adenosyl-L-methionine <=> 2-Polyprenyl-3-methyl-6-methoxy-1,4-benzoquinone + S-Adenosyl-L-homocysteine (R08774). Catalysed by demethylmenaquinone methyltransferase / 2-methoxy-6-polyprenyl-1,4-benzoquinol methylase: ubiE.
* 2-Polyprenyl-3-methyl-6-methoxy-1,4-benzoquinone <=> 2-Polyprenyl-3-methyl-5-hydroxy-6-methoxy-1,4-benzoquinone. 2-Polyprenyl-3-methyl-6-methoxy-1,4-benzoquinone + Reduced acceptor + Oxygen <=> 2-Polyprenyl-3-methyl-5-hydroxy-6-methoxy-1,4-benzoquinone + Acceptor + H2O (R08775, EC 1.14.13.-). Catalysed by 3-demethoxyubiquinol 3-hydroxylase: ubiF; 3-demethoxyubiquinol 3-hydroxylase: CV_3371.
* D-Fructose 6-phosphate <=> D-Fructose 1,6-bisphosphate. ATP + D-Fructose 6-phosphate <=> ADP + D-Fructose 1,6-bisphosphate (R00756, EC 2.7.1.11). Catalysed by ATP-dependent phosphofructokinase / diphosphate-dependent phosphofructokinase: pfkA (CV_1745).
* D-Fructose 1,6-bisphosphate <=> Glycerone phosphate + D-Glyceraldehyde 3-phosphate (R01068, EC 4.1.2.13). Catalysed by fructose-bisphosphate aldolase, class II: agaY (CV_0187).
* D-Glyceraldehyde 3-phosphate <=> Glycerone phosphate (R01015, EC 5.3.1.1). Catalysed by triosephosphate isomerase (TIM): tpiA (CV_0939).
* D-Glyceraldehyde 3-phosphate <=> 3-Phospho-D-glyceroyl phosphate. D-Glyceraldehyde 3-phosphate + Orthophosphate + NAD+ <=> 3-Phospho-D-glyceroyl phosphate + NADH + H+ (R01061, EC 1.2.1.12). Catalysed by glyceraldehyde 3-phosphate dehydrogenase (phosphorylating): CV_0190, gapA (CV_0560).
* D-Glyceraldehyde 3-phosphate + D-Fructose 6-phosphate <=> D-Erythrose 4-phosphate + D-Xylulose 5-phosphate. D-Fructose 6-phosphate + D-Glyceraldehyde 3-phosphate <=> D-Erythrose 4-phosphate + D-Xylulose 5-phosphate (R01067, EC 2.2.1.1). Catalysed by transketolase: tktA (CV_0191), CV_2257.
* D-Glyceraldehyde 3-phosphate + Sedoheptulose 7-phosphate <=> D-Xylulose 5-phosphate + D-Ribose 5-phosphate. Sedoheptulose 7-phosphate + D-Glyceraldehyde 3-phosphate <=> D-Ribose 5-phosphate + D-Xylulose 5-phosphate (R01641, EC 2.2.1.1). Catalysed by transketolase: tktA, CV_2257.
* D-Ribose 5-phosphate <=> 5-Phospho-alpha-D-ribose 1-diphosphate. ATP + D-Ribose 5-phosphate <=> AMP + 5-Phospho-alpha-D-ribose 1-diphosphate (R01049, EC 2.7.6.1). Catalysed by ribose-phosphate pyrophosphokinase: CV_0033, prsA (CV_4058).
* D-Ribose 5-phosphate <=> D-Ribulose 5-phosphate (R01056, EC 5.3.1.6). Catalysed by ribose 5-phosphate isomerase A: rpiA (CV_1260).
* D-Glyceraldehyde 3-phosphate + Sedoheptulose 7-phosphate <=> D-Erythrose 4-phosphate + D-Fructose 6-phosphate. Sedoheptulose 7-phosphate + D-Glyceraldehyde 3-phosphate <=> D-Erythrose 4-phosphate + D-Fructose 6-phosphate (R08575, EC 2.2.1.2). Catalysed by transaldolase: talA (CV_0564).
* D-Fructose 6-phosphate <=> D-Fructose 1,6-bisphosphate. D-Fructose 1,6-bisphosphate + H2O <=> D-Fructose 6-phosphate + Orthophosphate (R00762, EC 3.1.3.11). Catalysed by fructose-1,6-bisphosphatase I: fbp (CV_2427).
* D-Fructose 6-phosphate <=> D-Fructose 1,6-bisphosphate. Diphosphate + D-Fructose 6-phosphate <=> Orthophosphate + D-Fructose 1,6-bisphosphate (R00764, EC 2.7.1.90). Catalysed by ATP-dependent phosphofructokinase / diphosphate-dependent phosphofructokinase: pfkA.
* 2-Oxoadipate <=> Glutaryl-CoA. 2-Oxoadipate + CoA + NAD+ <=> Glutaryl-CoA + CO2 + NADH + H+ (R01933, EC 1.2.1.-). Catalysed by dihydrolipoyl dehydrogenase: lpdA1, lpdA2, CV_2037; 2-oxoglutarate dehydrogenase E2 component (dihydrolipoamide succinyltransferase): sucB.
* Glutaryl-CoA <=> Crotonoyl-CoA. Glutaryl-CoA + Electron-transferring flavoprotein <=> Crotonoyl-CoA + Reduced electron-transferring flavoprotein + CO2 (R02488, EC 1.3.8.6). Catalysed by glutaryl-CoA dehydrogenase: CV_3918.
* Indole <=> L-Tryptophan. L-Serine + Indole <=> L-Tryptophan + H2O (R00674, EC 4.2.1.20). Catalysed by tryptophan synthase alpha chain: trpA; tryptophan synthase beta chain: trpB.
* L-Arginine <=> L-Citrulline. L-Arginine + H2O <=> L-Citrulline + Ammonia (R00552, EC 3.5.3.6). Catalysed by arginine deiminase: arcA (CV_3782).
* L-Arginine <=> Agmatine. L-Arginine <=> Agmatine + CO2 (R00566, EC 4.1.1.19). Catalysed by arginine decarboxylase: adi (CV_4040); arginine decarboxylase: speA (CV_2876).
* Agmatine <=> Putrescine. Agmatine + H2O <=> Putrescine + Urea (R01157, EC 3.5.3.11). Catalysed by agmatinase: speB (CV_0490).
* Agmatine <=> N-Carbamoylputrescine. Agmatine + H2O <=> N-Carbamoylputrescine + Ammonia (R01416, EC 3.5.3.12). Catalysed by agmatine deiminase: CV_3258.
* Prephenate <=> 3-(4-Hydroxyphenyl)pyruvate. Prephenate + NAD+ <=> 3-(4-Hydroxyphenyl)pyruvate + CO2 + NADH + H+ (R01728, EC 1.3.1.12). Catalysed by prephenate dehydrogenase: CV_3407.
* Isocitrate <=> Oxalosuccinate. Isocitrate + NADP+ <=> Oxalosuccinate + NADPH + H+ (R01899, EC 1.1.1.42). Catalysed by isocitrate dehydrogenase: CV_3664.
* Oxalosuccinate <=> 2-Oxoglutarate. Oxalosuccinate <=> 2-Oxoglutarate + CO2 (R00268, EC 1.1.1.42). Catalysed by isocitrate dehydrogenase: CV_3664.
* (S)-Malate <=> Fumarate. (S)-Malate <=> Fumarate + H2O (R01082, EC 4.2.1.2). Catalysed by fumarate hydratase, class I: fumA (CV_3476); fumarate hydratase, class II: fumC (CV_1120).
* D-Glucose 1-phosphate <=> alpha-D-Glucose 6-phosphate (R00959, EC 5.4.2.2). Catalysed by phosphomannomutase / phosphoglucomutase: algC.
* alpha-D-Glucose 6-phosphate <=> beta-D-Glucose 6-phosphate (R02739, EC 5.1.3.15, 5.3.1.9). Catalysed by glucose-6-phosphate 1-epimerase: CV_0318; glucose-6-phosphate isomerase: pgi2 (CV_0149), pgi1 (CV_2369).
* beta-D-Glucose 6-phosphate <=> D-Glucono-1,5-lactone 6-phosphate. beta-D-Glucose 6-phosphate + NADP+ <=> D-Glucono-1,5-lactone 6-phosphate + NADPH + H+ (R02736, EC 1.1.1.363, 1.1.1.49). Catalysed by glucose-6-phosphate 1-dehydrogenase: zwf (CV_0145).
* D-Glucono-1,5-lactone 6-phosphate <=> 6-Phospho-D-gluconate. D-Glucono-1,5-lactone 6-phosphate + H2O <=> 6-Phospho-D-gluconate (R02035, EC 3.1.1.31). Catalysed by 6-phosphogluconolactonase: pgl (CV_0146).
* beta-D-Glucose 6-phosphate <=> D-Glucono-1,5-lactone 6-phosphate. beta-D-Glucose 6-phosphate + NAD+ <=> D-Glucono-1,5-lactone 6-phosphate + NADH + H+ (R10907, EC 1.1.1.363). Catalysed by glucose-6-phosphate 1-dehydrogenase: zwf.
* alpha-D-Glucose 6-phosphate <=> beta-D-Fructose 6-phosphate (R02740, EC 5.3.1.9). Catalysed by glucose-6-phosphate isomerase: pgi2, pgi1.
* alpha-D-Glucose 6-phosphate <=> D-Fructose 6-phosphate (R13199, EC 5.3.1.9). Catalysed by glucose-6-phosphate isomerase: pgi2, pgi1.
* D-Glucose 1-phosphate <=> D-Glucose 6-phosphate (R08639, EC 5.4.2.2). Catalysed by phosphomannomutase / phosphoglucomutase: algC.
* D-Glucose 6-phosphate <=> D-Glucose. ATP + D-Glucose <=> ADP + D-Glucose 6-phosphate (R00299, EC 2.7.1.2). Catalysed by glucokinase: glk (CV_0147).
* D-Gluconic acid <=> 6-Phospho-D-gluconate. ATP + D-Gluconic acid <=> ADP + 6-Phospho-D-gluconate (R01737, EC 2.7.1.12). Catalysed by gluconokinase: gntV (CV_2957).
* D-Glucose 6-phosphate <=> D-Fructose 6-phosphate (R00771, EC 5.3.1.9). Catalysed by glucose-6-phosphate isomerase: pgi2, pgi1.
* 1D-myo-Inositol 3-phosphate <=> myo-Inositol. 1D-myo-Inositol 3-phosphate + H2O <=> myo-Inositol + Orthophosphate (R01187, EC 3.1.3.25). Catalysed by myo-inositol-1(or 4)-monophosphatase: suhB2 (CV_0366), suhB (CV_3644).
* L-Homoserine <=> O-Succinyl-L-homoserine. Succinyl-CoA + L-Homoserine <=> CoA + O-Succinyl-L-homoserine (R01777, EC 2.3.1.46). Catalysed by homoserine O-acetyltransferase/O-succinyltransferase: CV_0786.
* Succinate <=> Succinyl-CoA. ATP + Succinate + CoA <=> ADP + Orthophosphate + Succinyl-CoA (R00405, EC 6.2.1.5). Catalysed by succinyl-CoA synthetase alpha subunit: sucD (CV_1076); succinyl-CoA synthetase beta subunit: sucC (CV_1075).
* Succinate <=> Fumarate. Quinone + Succinate <=> Hydroquinone + Fumarate (R02164, EC 1.3.5.1). Catalysed by succinate dehydrogenase flavoprotein subunit: sdhA (CV_1067); succinate dehydrogenase iron-sulfur subunit: sdhB (CV_1068); succinate dehydrogenase cytochrome b subunit: sdhC (CV_1065); succinate dehydrogenase membrane anchor subunit: sdhD (CV_1066); succinate dehydrogenase flavoprotein subunit: frdA (CV_3369); succinate dehydrogenase iron-sulfur subunit: frdB (CV_3368); succinate dehydrogenase subunit C: frdC (CV_3367); succinate dehydrogenase subunit D: frdD (CV_3366).
* L-Threonine <=> Glycine. L-Threonine <=> Glycine + Acetaldehyde (R00751, EC 4.1.2.48). Catalysed by threonine aldolase: CV_4309.
* L-Threonine <=> 2-Oxobutanoate. L-Threonine <=> 2-Oxobutanoate + Ammonia (R00996, EC 4.3.1.19). Catalysed by threonine dehydratase: ilvA, tdcB.
* Protodeoxyviolaceinic acid <=> Protoviolaceinic acid. Protodeoxyviolaceinic acid + NADH + H+ + Oxygen <=> Protoviolaceinic acid + NAD+ + H2O (R11158, EC 1.14.13.217). Catalysed by protodeoxyviolaceinate monooxygenase: vioD.
* Protoviolaceinic acid <=> Violaceinic acid. Protoviolaceinic acid + Oxygen + NADH + H+ <=> Violaceinic acid + NAD+ + H2O (R11373, EC 1.14.13.224). Catalysed by violacein synthase: vioC.
* Fe-coproporphyrin III <=> Coproporphyrin III. Fe-coproporphyrin III + 2 H+ <=> Coproporphyrin III + Fe2+ (R11329, EC 4.99.1.9). Catalysed by protoporphyrin/coproporphyrin ferrochelatase: hemH.
* Aminofructose 6-phosphate <=> Iminoerythrose 4-phosphate. Aminofructose 6-phosphate + D-Ribose 5-phosphate <=> Iminoerythrose 4-phosphate + Sedoheptulose 7-phosphate (R06590, EC 2.2.1.1). Catalysed by transketolase: tktA, CV_2257.
* AMP <=> ADP. ATP + AMP <=> 2 ADP (R00127, EC 2.7.4.3). Catalysed by adenylate kinase: adk (CV_3343).
* IMP <=> 1-(5'-Phosphoribosyl)-5-formamido-4-imidazolecarboxamide. IMP + H2O <=> 1-(5'-Phosphoribosyl)-5-formamido-4-imidazolecarboxamide (R01127, EC 3.5.4.10). Catalysed by phosphoribosylaminoimidazolecarboxamide formyltransferase / IMP cyclohydrolase: purH (CV_0546).
* IMP <=> Xanthosine 5'-phosphate. IMP + NAD+ + H2O <=> Xanthosine 5'-phosphate + NADH + H+ (R01130, EC 1.1.1.205). Catalysed by IMP dehydrogenase: guaB (CV_1303).
* Xanthosine 5'-phosphate <=> Xanthine. Xanthosine 5'-phosphate + Diphosphate <=> Xanthine + 5-Phospho-alpha-D-ribose 1-diphosphate (R02142, EC 2.4.2.8). Catalysed by hypoxanthine phosphoribosyltransferase: hpT (CV_3900).
* Xanthosine 5'-phosphate <=> Xanthosine. Xanthosine 5'-phosphate + H2O <=> Xanthosine + Orthophosphate (R02719, EC 3.1.3.5). Catalysed by 5'-nucleotidase: CV_3083; 5'-nucleotidase: nagD (CV_3244); 5'/3'-nucleotidase: surE (CV_3679); 5'-nucleotidase / UDP-sugar diphosphatase: ushA (CV_1743).
* Xanthosine <=> Xanthine. Xanthosine + Orthophosphate <=> Xanthine + alpha-D-Ribose 1-phosphate (R02297, EC 2.4.2.1). Catalysed by purine-nucleoside phosphorylase: deoD (CV_3698).
* L-Asparagine <=> L-Aspartate. L-Asparagine + H2O <=> L-Aspartate + Ammonia (R00485, EC 3.5.1.1). Catalysed by L-asparaginase: ansA (CV_1687); L-asparaginase / beta-aspartyl-peptidase: CV_4047.
* Sulfate <=> Adenylyl sulfate. ATP + Sulfate <=> Diphosphate + Adenylyl sulfate (R00529, EC 2.7.7.4). Catalysed by sulfate adenylyltransferase subunit 1: cysN (CV_2307); sulfate adenylyltransferase subunit 2: cysD (CV_2306).
* L-Asparagine <=> L-Aspartate. ATP + L-Aspartate + L-Glutamine + H2O <=> AMP + Diphosphate + L-Asparagine + L-Glutamate (R00578, EC 6.3.5.4). Catalysed by asparagine synthase (glutamine-hydrolysing): CV_0797, asnB (CV_1713), CV_3959.
* N-Acetylornithine <=> L-Ornithine. N-Acetylornithine + H2O <=> Acetate + L-Ornithine (R00669, EC 3.5.1.16). Catalysed by acetylornithine deacetylase: argE (CV_2379).
* Ethanol <=> Acetaldehyde. Ethanol + NAD+ <=> Acetaldehyde + NADH + H+ (R00754, EC 1.1.1.1). Catalysed by S-(hydroxymethyl)glutathione dehydrogenase / alcohol dehydrogenase: adhC (CV_0740); acetaldehyde dehydrogenase / alcohol dehydrogenase: adhE (CV_1137); alcohol dehydrogenase: CV_2728; alcohol / (R,R)-butanediol / aldehyde dehydrogenase: CV_2051.
* 5-Phosphoribosylamine <=> 5-Phospho-alpha-D-ribose 1-diphosphate. 5-Phosphoribosylamine + Diphosphate + L-Glutamate <=> L-Glutamine + 5-Phospho-alpha-D-ribose 1-diphosphate + H2O (R01072, EC 2.4.2.14). Catalysed by amidophosphoribosyltransferase: purF (CV_2515).
* L-Leucine <=> 4-Methyl-2-oxopentanoate. L-Leucine + 2-Oxoglutarate <=> 4-Methyl-2-oxopentanoate + L-Glutamate (R01090, EC 2.6.1.42). Catalysed by branched-chain amino acid aminotransferase: ilvE.
* alpha-D-Glucose <=> beta-D-Glucose (R01602, EC 5.1.3.3). Catalysed by aldose 1-epimerase: galM (CV_1395).
* beta-D-Glucose <=> beta-D-Glucose 6-phosphate. ATP + beta-D-Glucose <=> ADP + beta-D-Glucose 6-phosphate (R01600, EC 2.7.1.2). Catalysed by glucokinase: glk.
* Apo-[acyl-carrier protein] <=> Acyl-carrier protein. CoA + Apo-[acyl-carrier protein] <=> Adenosine 3',5'-bisphosphate + Acyl-carrier protein (R01625, EC 2.7.8.7). Catalysed by holo-[acyl-carrier protein] synthase: acpS (CV_2072); enterobactin synthetase component D / holo-[acyl-carrier protein] synthase: entD.
* alpha-D-Glucose <=> alpha-D-Glucose 6-phosphate. ATP + alpha-D-Glucose <=> ADP + alpha-D-Glucose 6-phosphate (R01786, EC 2.7.1.2). Catalysed by glucokinase: glk.
* (R,R)-Butane-2,3-diol <=> (R)-Acetoin. (R,R)-Butane-2,3-diol + NAD+ <=> (R)-Acetoin + NADH + H+ (R02946, EC 1.1.1.4). Catalysed by meso-butanediol dehydrogenase / (S,S)-butanediol dehydrogenase / diacetyl reductase: CV_2258; alcohol / (R,R)-butanediol / aldehyde dehydrogenase: CV_2051.
* (S)-3-Hydroxybutanoyl-CoA <=> Crotonoyl-CoA. (S)-3-Hydroxybutanoyl-CoA <=> Crotonoyl-CoA + H2O (R03026, EC 4.2.1.150). Catalysed by short-chain-enoyl-CoA hydratase: CV_1553.
* (S,S)-Butane-2,3-diol <=> (S)-Acetoin. (S,S)-Butane-2,3-diol + NAD+ <=> (S)-Acetoin + NADH + H+ (R03707, EC 1.1.1.76). Catalysed by meso-butanediol dehydrogenase / (S,S)-butanediol dehydrogenase / diacetyl reductase: CV_2258.
* 5-Phosphoribosylamine <=> 5'-Phosphoribosylglycinamide. ATP + 5-Phosphoribosylamine + Glycine <=> ADP + Orthophosphate + 5'-Phosphoribosylglycinamide (R04144, EC 6.3.4.13). Catalysed by phosphoribosylamine---glycine ligase: purD (CV_0547).
* 5'-Phosphoribosylglycinamide <=> 5'-Phosphoribosyl-N-formylglycinamide. 10-Formyltetrahydrofolate + 5'-Phosphoribosylglycinamide <=> Tetrahydrofolate + 5'-Phosphoribosyl-N-formylglycinamide (R04325, EC 2.1.2.2). Catalysed by phosphoribosylglycinamide formyltransferase 1: purN (CV_3616).
* 5'-Phosphoribosyl-N-formylglycinamide <=> 2-(Formamido)-N1-(5'-phosphoribosyl)acetamidine. ATP + 5'-Phosphoribosyl-N-formylglycinamide + L-Glutamine + H2O <=> ADP + Orthophosphate + 2-(Formamido)-N1-(5'-phosphoribosyl)acetamidine + L-Glutamate (R04463, EC 6.3.5.3). Catalysed by phosphoribosylformylglycinamidine synthase: purL (CV_2044).
* 2-(Formamido)-N1-(5'-phosphoribosyl)acetamidine <=> Aminoimidazole ribotide. ATP + 2-(Formamido)-N1-(5'-phosphoribosyl)acetamidine <=> ADP + Orthophosphate + Aminoimidazole ribotide (R04208, EC 6.3.3.1). Catalysed by phosphoribosylformylglycinamidine cyclo-ligase: purM (CV_3615).
* Aminoimidazole ribotide <=> 5-Carboxyamino-1-(5-phospho-D-ribosyl)imidazole. ATP + Aminoimidazole ribotide + HCO3- <=> ADP + Orthophosphate + 5-Carboxyamino-1-(5-phospho-D-ribosyl)imidazole (R07404, EC 6.3.4.18). Catalysed by 5-(carboxyamino)imidazole ribonucleotide synthase: purK (CV_0162).
* 5-Carboxyamino-1-(5-phospho-D-ribosyl)imidazole <=> 1-(5-Phospho-D-ribosyl)-5-amino-4-imidazolecarboxylate (R07405, EC 5.4.99.18). Catalysed by 5-(carboxyamino)imidazole ribonucleotide mutase: purE (CV_0161).
* 1-(5-Phospho-D-ribosyl)-5-amino-4-imidazolecarboxylate <=> 1-(5'-Phosphoribosyl)-5-amino-4-(N-succinocarboxamide)-imidazole. ATP + 1-(5-Phospho-D-ribosyl)-5-amino-4-imidazolecarboxylate + L-Aspartate <=> ADP + Orthophosphate + 1-(5'-Phosphoribosyl)-5-amino-4-(N-succinocarboxamide)-imidazole (R04591, EC 6.3.2.6). Catalysed by phosphoribosylaminoimidazole-succinocarboxamide synthase: purC (CV_0165).
* 1-(5'-Phosphoribosyl)-5-amino-4-(N-succinocarboxamide)-imidazole <=> 1-(5'-Phosphoribosyl)-5-amino-4-imidazolecarboxamide. 1-(5'-Phosphoribosyl)-5-amino-4-(N-succinocarboxamide)-imidazole <=> Fumarate + 1-(5'-Phosphoribosyl)-5-amino-4-imidazolecarboxamide (R04559, EC 4.3.2.2). Catalysed by adenylosuccinate lyase: purB (CV_3834).
* 1-(5'-Phosphoribosyl)-5-amino-4-imidazolecarboxamide <=> 1-(5'-Phosphoribosyl)-5-formamido-4-imidazolecarboxamide. 10-Formyltetrahydrofolate + 1-(5'-Phosphoribosyl)-5-amino-4-imidazolecarboxamide <=> Tetrahydrofolate + 1-(5'-Phosphoribosyl)-5-formamido-4-imidazolecarboxamide (R04560, EC 2.1.2.3). Catalysed by phosphoribosylaminoimidazolecarboxamide formyltransferase / IMP cyclohydrolase: purH.
* 2-Octaprenyl-6-methoxy-1,4-benzoquinone <=> 2-Octaprenyl-3-methyl-6-methoxy-1,4-benzoquinone. 2-Octaprenyl-6-methoxy-1,4-benzoquinone + S-Adenosyl-L-methionine <=> 2-Octaprenyl-3-methyl-6-methoxy-1,4-benzoquinone + S-Adenosyl-L-homocysteine (R04990). Catalysed by demethylmenaquinone methyltransferase / 2-methoxy-6-polyprenyl-1,4-benzoquinol methylase: ubiE.
* 2-Octaprenyl-3-methyl-5-hydroxy-6-methoxy-1,4-benzoquinone <=> Ubiquinone-8. 2-Octaprenyl-3-methyl-5-hydroxy-6-methoxy-1,4-benzoquinone + S-Adenosyl-L-methionine <=> Ubiquinone-8 + S-Adenosyl-L-homocysteine (R05614, EC 2.1.1.64). Catalysed by 2-polyprenyl-6-hydroxyphenyl methylase / 3-demethylubiquinone-9 3-methyltransferase: ubiG.
* meso-2,3-Butanediol <=> (R)-Acetoin. meso-2,3-Butanediol + NAD+ <=> (R)-Acetoin + NADH + H+ (R10505, EC 1.1.1.-). Catalysed by meso-butanediol dehydrogenase / (S,S)-butanediol dehydrogenase / diacetyl reductase: CV_2258.
* UDP-glucose <=> D-Glucose 1-phosphate. UTP + D-Glucose 1-phosphate <=> Diphosphate + UDP-glucose (R00289, EC 2.7.7.9). Catalysed by UTP--glucose-1-phosphate uridylyltransferase: galU (CV_3901).
* D-Fructose <=> D-Fructose 6-phosphate. ATP + D-Fructose <=> ADP + D-Fructose 6-phosphate (R00760, EC 2.7.1.4). Catalysed by fructokinase: pfkB (CV_1424).
* Prephytoene diphosphate <=> all-trans-Phytoene + Diphosphate (R07270, EC 2.5.1.32). Catalysed by 15-cis-phytoene synthase: CV_2978.
* Enzyme N6-(dihydrolipoyl)lysine + NAD+ <=> Enzyme N6-(lipoyl)lysine + NADH + H+ (R07618, EC 1.8.1.4). Catalysed by dihydrolipoyl dehydrogenase: lpdA1, lpdA2, CV_2037.
* Sinigrin-6-phosphate + H2O <=> Allyl isothiocyanate + Sulfate + D-Glucose 6-phosphate (R13792, EC 3.2.1.86). Catalysed by 6-phospho-beta-glucosidase: bglB (CV_1272).

[Other genes on the map]
* plsX (CV_3417): fatty acid/phospholipid biosynthesis protein [K03621; EC 2.3.1.274]
* CV_2077: hypothetical protein [K19200]
* CV_4086: conserved hypothetical protein [K24843]

[Modules complete in this genome]
* Valine/isoleucine biosynthesis, pyruvate => valine / 2-oxobutanoate => isoleucine (M00019)
* Cysteine biosynthesis, serine => cysteine (M00021)
* Shikimate pathway, phosphoenolpyruvate + erythrose-4P => chorismate (M00022)
* Tryptophan biosynthesis, chorismate => tryptophan (M00023)
* Phenylalanine biosynthesis, chorismate => phenylpyruvate => phenylalanine (M00024)
* Histidine biosynthesis, PRPP => histidine (M00026)
* Glyoxylate cycle (M00012)
* Threonine biosynthesis, aspartate => homoserine => threonine (M00018)
* Heme biosynthesis, plants and bacteria, glutamate => heme (M00121)
* Leucine biosynthesis, 2-oxoisovalerate => 2-oxoisocaproate (M00432)
* Heme biosynthesis, animals and fungi, glycine => heme (M00868)
* Siroheme biosynthesis, glutamyl-tRNA => siroheme (M00846)
* dTDP-L-Rha biosynthesis, Glc-1P => dTDP-L-Rha (M00793)
* Violacein biosynthesis, tryptophan => violacein (M00808)
